Pentose phosphate pathway in Escherichia coli (genome 562.54943)
Subsystem of BiGGr 562_54943, a genome-scale metabolic model of Escherichia coli (genome 562.54943). It holds 12 reactions and 14 genes.
The model file names no subsystems; reactions are grouped by the subsystem or pathway that their identifiers have in BiGG, VMH, KEGG or MetaCyc, so a group may be only a fragment of its pathway.

reaction | equation | compartment | EC | gene rule | PMID
G6PDH2r: glucose 6-phosphate dehydrogenase | D-glucopyranose 6-phosphate(2-) + NADP(3-) ⇌ 6-O-phosphonato-D-glucono-1,5-lactone(2-) + hydron + NADPH(4-) | cytosol | 1.1.1.363, 1.1.1.49 | PLFGEGPH_01764 | -
PGL: 6-phosphogluconolactonase | 6-O-phosphonato-D-glucono-1,5-lactone(2-) + water → 6-phosphonatooxy-D-gluconate + hydron | cytosol | 3.1.1.31 | PLFGEGPH_00665 | -
EDD: 6-phosphogluconate dehydratase | 6-phosphonatooxy-D-gluconate → 2-dehydro-3-deoxy-6-phosphonato-D-gluconate(3-) + water | cytosol | 4.2.1.12 | PLFGEGPH_01763 | -
EDA: 2-dehydro-3-deoxy-phosphogluconate aldolase | 2-dehydro-3-deoxy-6-phosphonato-D-gluconate(3-) → glyceraldehyde 3-phosphate(2-) + pyruvate | cytosol | 4.1.2.14, 4.1.2.55 | PLFGEGPH_01762 | -
TALA: transaldolase | glyceraldehyde 3-phosphate(2-) + sedoheptulose 7-phosphate(2-) ⇌ D-erythrose 4-phosphate(2-) + beta-D-fructofuranose 6-phosphate(2-) | cytosol | 2.2.1.2 | PLFGEGPH_00007 or PLFGEGPH_02382 | -
FBA3: Sedoheptulose 1,7-bisphosphate D-glyceraldehyde-3-phosphate-lyase | sedoheptulose 1,7-bisphosphate(4-) ⇌ glycerone phosphate(2-) + D-erythrose 4-phosphate(2-) | cytosol | 4.1.2, 4.1.2.13 | PLFGEGPH_02841 | -
TKT2: transketolase | D-erythrose 4-phosphate(2-) + D-xylulose 5-phosphate(2-) ⇌ beta-D-fructofuranose 6-phosphate(2-) + glyceraldehyde 3-phosphate(2-) | cytosol | 2.2.1.1 | PLFGEGPH_02850 or PLFGEGPH_02383 | -
TKT1: transketolase | D-ribofuranose 5-phosphate(2-) + D-xylulose 5-phosphate(2-) ⇌ glyceraldehyde 3-phosphate(2-) + sedoheptulose 7-phosphate(2-) | cytosol | 2.2.1.1 | PLFGEGPH_02850 or PLFGEGPH_02383 | -
PFK_3: phosphofructokinase (s7p) | ATP(4-) + sedoheptulose 7-phosphate(2-) → ADP(3-) + hydron + sedoheptulose 1,7-bisphosphate(4-) | cytosol | 2.7.1, 2.7.1.11 | PLFGEGPH_03834 | -
GND: phosphogluconate dehydrogenase | 6-phosphonatooxy-D-gluconate + NADP(3-) → carbon dioxide + NADPH(4-) + D-ribulose 5-phosphate(2-) | cytosol | 1.1.1.351, 1.1.1.44 | PLFGEGPH_01940 | -
RPE: ribulose 5-phosphate 3-epimerase | D-ribulose 5-phosphate(2-) ⇌ D-xylulose 5-phosphate(2-) | cytosol | 5.1.3.1 | PLFGEGPH_03294 | -
RPI: ribose-5-phosphate isomerase | D-ribofuranose 5-phosphate(2-) ⇌ D-ribulose 5-phosphate(2-) | cytosol | 5.3.1.6 | PLFGEGPH_02830 or PLFGEGPH_04014 | -